One subsystem of S_parasanguinis (behzadk/ParaGEM), a genome-scale metabolic model of an organism or community that the file does not name: 21 reactions and 26 genes.
The model file names no subsystems; reactions are grouped by the subsystem or pathway that their identifiers have in BiGG, VMH, KEGG or MetaCyc, so a group may be only a fragment of its pathway.

1. Alcohol dehydrogenase (ethanol, NADP), EC 1.1.1.1, 1.1.1.184, 1.1.1.2
   Ethanol + NADP+ <=> Acetaldehyde + H+ + NADPH  (cytosol)
   Genes: AEH56564_1

2. Enolase, EC 4.2.1.11
   D-Glycerate 2-phosphate <=> H2O + Phosphoenolpyruvate  (cytosol)
   Genes: AEH55866_1

3. Pyruvate kinase, EC 2.7.1.40
   ADP + H+ + Phosphoenolpyruvate => ATP + Pyruvate  (cytosol)
   Genes: AEH55281_1

4. L-lactate dehydrogenase, EC 1.1.1.27
   L-Lactate + NAD+ <=> H+ + NADH + Pyruvate  (cytosol)
   Genes: AEH55150_1 or AEH55471_1

5. Glucose 6 phosphate isomerase, EC 5.3.1.9
   Beta D glucose 6 phosphate <=> D-Fructose 6-phosphate  (cytosol)

6. Fructose 6-phosphate aldolase, EC 4.1.2
   D-Fructose 6-phosphate <=> Dihydroxyacetone + Glyceraldehyde 3-phosphate  (cytosol)
   Genes: AEH56748_1

7. Fructose-bisphosphate aldolase, EC 4.1.2.13
   D-Fructose 1,6-bisphosphate <=> Dihydroxyacetone phosphate + Glyceraldehyde 3-phosphate  (cytosol)
   Genes: AEH56924_1

8. Triose-phosphate isomerase, EC 5.3.1.1
   Dihydroxyacetone phosphate <=> Glyceraldehyde 3-phosphate  (cytosol)
   Genes: AEH55889_1

9. Glyceraldehyde-3-phosphate dehydrogenase, EC 1.2.1.59
   Glyceraldehyde 3-phosphate + NAD+ + Phosphate <=> 3-Phospho-D-glyceroyl phosphate + H+ + NADH  (cytosol)
   Genes: AEH56296_1

10. Phosphoglycerate kinase, EC 2.7.2.3
   3-Phospho-D-glycerate + ATP <=> 3-Phospho-D-glyceroyl phosphate + ADP  (cytosol)
   Genes: AEH56294_1

11. Phosphofructokinase, EC 2.7.1.11
   ATP + D-Fructose 6-phosphate => ADP + D-Fructose 1,6-bisphosphate + H+  (cytosol)
   Genes: AEH55280_1

12. Fructose-bisphosphatase, EC 3.1.3.11
   D-Fructose 1,6-bisphosphate + H2O => D-Fructose 6-phosphate + Phosphate  (cytosol)
   Genes: AEH55733_1

13. Glucose-6-phosphate isomerase, EC 5.3.1.9
   D-Glucose 6-phosphate <=> D-Fructose 6-phosphate  (cytosol)
   Genes: AEH56371_1

14. Phosphoglycerate mutase, EC 5.4.2.12
   D-Glycerate 2-phosphate <=> 3-Phospho-D-glycerate  (cytosol)
   Genes: AEH55124_1 or AEH55445_1 or AEH56907_1 or AEH56908_1

15. Glucose-6-phosphate phosphatase, EC 3.1.3.9
   D-Glucose 6-phosphate + H2O => D-Glucose + Phosphate  (cytosol)
   Genes: AEH56230_1

16. Hexokinase (D-glucose:ATP), EC 2.7.1.2
   ATP + D-Glucose => ADP + D-Glucose 6-phosphate + H+  (cytosol)
   Genes: AEH55614_1 or AEH56573_1

17. 1,4-alpha-glucan branching enzyme (glycogen -> bglycogen), EC 2.4.1.18
   Glycogen => Branching glycogen  (cytosol)
   Genes: AEH55234_1

18. Glycogen phosphorylase, EC 2.4.1.1
   Branching glycogen + Phosphate => D-Glucose 1-phosphate  (cytosol)
   Genes: AEH56448_1

19. Glucose-1-phosphate adenylyltransferase, EC 2.7.7.27
   ATP + D-Glucose 1-phosphate + H+ => ADPglucose + Diphosphate  (cytosol)
   Genes: AEH55235_1 or AEH55236_1 or AEH56361_1

20. Glycogen synthase (ADPGlc), EC 2.4.1.21
   ADPglucose => ADP + Glycogen + H+  (cytosol)
   Genes: AEH55237_1

21. Glycogen phosphorylase
   Glycogen + Phosphate => D-Glucose 1-phosphate  (cytosol)
   Genes: AEH55234_1 or AEH56448_1

Genes: AEH56564_1, AEH55866_1, AEH56748_1, AEH56924_1, AEH55733_1, AEH56230_1, AEH56296_1, AEH55234_1, AEH56448_1, AEH55237_1, AEH55235_1, AEH55236_1, AEH56361_1, AEH55614_1, AEH56573_1, AEH55150_1, AEH55471_1, AEH55280_1, AEH56371_1, AEH56294_1, AEH55124_1, AEH55445_1, AEH56907_1, AEH56908_1, AEH55281_1, AEH55889_1

Subsystem: Glycolysis / Gluconeogenesis